. (ModelSEED/MicrobiomeNotebooks): Phenylalanine, tyrosine and tryptophan biosynthesis
Organism: an organism or community that the file does not name
12 reactions and 11 genes.
The model file names no subsystems; reactions are grouped by the subsystem or pathway that their identifiers have in BiGG, VMH, KEGG or MetaCyc, so a group may be only a fragment of its pathway.

- ATP + Shikimate => ADP + H+ + 3-phosphoshikimate in the cytosol. ATP:shikimate 3-phosphotransferase (EC 2.7.1.71), encoded by KBDCAC_00805 or KBDCAC_06840.
- Phosphoenolpyruvate + 3-phosphoshikimate <=> Phosphate + 5-O--1-Carboxyvinyl-3-phosphoshikimate in the cytosol. Phosphoenolpyruvate:3-phosphoshikimate 5-O-(1-carboxyvinyl)-transferase (EC 2.5.1.19), encoded by KBDCAC_06960.
- 5-O--1-Carboxyvinyl-3-phosphoshikimate => Phosphate + Chorismate in the cytosol. 5-O-(1-Carboxyvinyl)-3-phosphoshikimate phosphate-lyase (chorismate-forming) (EC 4.2.3.5), encoded by KBDCAC_02280.
- Chorismate => Prephenate in the cytosol. Chorismate pyruvatemutase (EC 5.4.99.5), encoded by KBDCAC_14310 or KBDCAC_14310.
- NAD + Prephenate => NADH + CO2 + p-hydroxyphenylpyruvate in the cytosol. Prephenate:NAD+ oxidoreductase(decarboxylating) (EC 1.3.1.12), encoded by KBDCAC_06965 or KBDCAC_06960.
- NADP + Prephenate => NADPH + CO2 + p-hydroxyphenylpyruvate in the cytosol. Prephenate:NADP+ oxidoreductase(decarboxylating) (EC 1.3.1.13), encoded by KBDCAC_06965.
- H+ + Prephenate => H2O + CO2 + Phenylpyruvate in the cytosol. prephenate hydro-lyase (decarboxylating; phenylpyruvate-forming) (EC 4.2.1.51, 4.2.1.91), encoded by KBDCAC_14310 or KBDCAC_14310.
- Oxaloacetate + Pretyrosine <=> L-Aspartate + Prephenate in the cytosol. L-arogenate:2-oxoglutarate aminotransferase (EC 2.6.1.57, 2.6.1.78), encoded by KBDCAC_04820.
- NADP + Shikimate <=> NADPH + H+ + 3-Dehydroshikimate in the cytosol. Shikimate:NADP+ 3-oxidoreductase (EC 1.1.1.25, 1.1.1.282), encoded by KBDCAC_06840.
- H2O + Phosphoenolpyruvate + D-Erythrose4-phosphate => Phosphate + DAHP in the cytosol. Phosphoenolpyruvate:D-erythrose-4-phosphate C-(1-carboxyvinyl)transferase (phosphate hydrolysing, 2-carboxy-2-oxoethyl-forming) (EC 2.5.1.54, 4.1.2.15), encoded by KBDCAC_05410 and KBDCAC_05340.
- DAHP => Phosphate + 5-Dehydroquinate in the cytosol. 2-Dehydro-3-deoxy-D-arabino-heptonate 7-phosphate phosphate-lyase (cyclyzing) (EC 4.2.3.4), encoded by KBDCAC_08465.
- 5-Dehydroquinate => H2O + 3-Dehydroshikimate in the cytosol. 3-Dehydroquinate hydro-lyase (EC 4.2.1.10), encoded by KBDCAC_16225.

Genes: KBDCAC_00805, KBDCAC_06840, KBDCAC_06965, KBDCAC_06960, KBDCAC_08465, KBDCAC_14310, KBDCAC_02280, KBDCAC_04820, KBDCAC_16225, KBDCAC_05410, KBDCAC_05340